KBase model GCF_000014285.1: Fatty Acid Degradation
Organism: Granulibacter bethesdensis CGDNIH1
3 reactions and 2 genes.
The model file names no subsystems; reactions are grouped by the subsystem or pathway that their identifiers have in BiGG, VMH, KEGG or MetaCyc, so a group may be only a fragment of its pathway.

- 2 Acetyl-CoA <-> CoA + Acetoacetyl-CoA in the cytosol. Acetyl-CoA:acetyl-CoA C-acetyltransferase (EC 2.3.1.9), encoded by GBCGDNIH1_RS02300 or GBCGDNIH1_RS02300.
- NADH + H+ + (2E)-Octenoyl-CoA -> NAD + Octanoyl-CoA in the cytosol. acyl-CoA dehydrogenase (octanoyl-CoA), encoded by GBCGDNIH1_RS11610.
- NADH + H+ + (2E)-Tetradecenoyl-CoA -> NAD + Myristoyl-CoA in the cytosol. acyl-CoA dehydrogenase (tetradecanoyl-CoA), encoded by GBCGDNIH1_RS11610.